Reactions with no subsystem in an organism or community that the file does not name (part 45 of 112)
Subsystem of pcSecKmarx (edkerk/pcSecYeastSpecies), a genome-scale metabolic model of an organism or community that the file does not name. It holds 17112 reactions and 738 genes.

- KLMA_10751_misf_G2 -> KLMA_10751_misf_G3 in the endoplasmic reticulum. KLMA_10751_ER no real function4, no gene assigned.
- KLMA_10751_misf_G3 -> KLMA_10751_misf_G4 in the endoplasmic reticulum. KLMA 10751 GPImisfoldII, no gene assigned.
- KLMA_10751_misf_G4 -> KLMA_10751_misf_G5 in the endoplasmic reticulum. KLMA 10751 sec Cue1p Ubc6p Ubc7p Hrd1p Hrd3p Der1p complex, no gene assigned.
- KLMA_10751_misf_G4 -> KLMA_10751_misf_G5 in the endoplasmic reticulum. KLMA_10751_ERADM2_sec_Cue1p_Ubc6p_Ubc7p_Doa10p_complex, no gene assigned.
- KLMA 10751 misf G6 -> KLMA 10751 misfolding in the cytoplasm. KLMA 10751 ERAD sec Dsk2p Rad23p Uba1p complex, no gene assigned.
- KLMA 10751 misfolding -> KLMA 10751 subunit in the cytoplasm. KLMA_10751_degradation_misfolding_c, no gene assigned.
- 218 ATP + 218 H2O + KLMA 10751 subunit -> 218 H+ + 218 ADP + 218 phosphate + 11 L-glycine + 15 L-serine + 6 L-glutamate + 6 L-glutamine + 6 L-aspartate + 7 L-alanine + 4 L-asparagine + 7 L-arginine + 7 L-threonine + 7 L-tryptophan + 5 L-methionine + 25 L-leucine + 10 L-valine + 16 L-isoleucine + 8 L-lysine + 3 L-proline + 5 L-histidine + 9 L-phenylalanine + 12 L-tyrosine in the cytoplasm. r_KLMA_10751_subunit_degradation, no gene assigned.
- KLMA_10751_misf -> KLMA_10751_misf2 in the endoplasmic reticulum. KLMA_10751_cycle_accumulation, no gene assigned.
- KLMA_10751[Golgi] -> KLMA 10751 mature[Golgi] in the Golgi. KLMA_10751 Mature, no gene assigned.
- KLMA_10779_misf -> KLMA_10779_misf_G1 in the endoplasmic reticulum. KLMA_10779_ERAD2B, no gene assigned.
- KLMA_10779_misf_G1 -> KLMA_10779_misf_G2 in the endoplasmic reticulum. KLMA_10779_ER no real function3, no gene assigned.
- KLMA_10779_misf_G2 -> KLMA_10779_misf_G3 in the endoplasmic reticulum. KLMA_10779_ER no real function4, no gene assigned.
- KLMA_10779_misf_G3 -> KLMA_10779_misf_G4 in the endoplasmic reticulum. KLMA 10779 GPImisfoldII, no gene assigned.
- KLMA_10779_misf_G4 -> KLMA_10779_misf_G5 in the endoplasmic reticulum. KLMA_10779_Survaliancecplx formation of misfoled protein_Yos9p_Hrd3p_Hrd1p_Usa1p_Der1p, no gene assigned.
- KLMA 10779 misf G6 -> KLMA 10779 misfolding in the cytoplasm. KLMA 10779 ERAD sec Dsk2p Rad23p Uba1p complex, no gene assigned.
- KLMA 10779 misfolding -> KLMA 10779 subunit in the cytoplasm. KLMA_10779_degradation_misfolding_c, no gene assigned.
- 3060 ATP + 3060 H2O + KLMA 10779 subunit -> 3060 H+ + 3060 ADP + 3060 phosphate + 90 L-glycine + 305 L-serine + 204 L-glutamate + 133 L-glutamine + 128 L-aspartate + 139 L-alanine + 155 L-asparagine + 63 L-arginine + 131 L-threonine + L-cysteine + 14 L-tryptophan + 30 L-methionine + 159 L-leucine + 158 L-valine + 112 L-isoleucine + 140 L-lysine + 212 L-proline + 66 L-histidine + 54 L-phenylalanine + 61 L-tyrosine in the cytoplasm. r_KLMA_10779_subunit_degradation, no gene assigned.
- KLMA_10779_misf -> KLMA_10779_misf2 in the endoplasmic reticulum. KLMA_10779_cycle_accumulation, no gene assigned.
- KLMA_10779[Golgi] -> KLMA 10779 mature[Golgi] in the Golgi. KLMA_10779 Mature, no gene assigned.
- KLMA_10793_misf -> KLMA_10793_misf_G1 in the endoplasmic reticulum. KLMA_10793_ERAD2B, no gene assigned.
- KLMA_10793_misf_G1 -> KLMA_10793_misf_G2 in the endoplasmic reticulum. KLMA_10793_ER no real function3, no gene assigned.
- KLMA_10793_misf_G2 -> KLMA_10793_misf_G3 in the endoplasmic reticulum. KLMA_10793_ER no real function4, no gene assigned.
- KLMA_10793_misf_G3 -> KLMA_10793_misf_G4 in the endoplasmic reticulum. KLMA 10793 GPImisfoldII, no gene assigned.
- KLMA_10793_misf_G4 -> KLMA_10793_misf_G5 in the endoplasmic reticulum. KLMA 10793 sec Cue1p Ubc6p Ubc7p Hrd1p Hrd3p Der1p complex, no gene assigned.
- KLMA_10793_misf_G4 -> KLMA_10793_misf_G5 in the endoplasmic reticulum. KLMA_10793_ERADM2_sec_Cue1p_Ubc6p_Ubc7p_Doa10p_complex, no gene assigned.
- KLMA 10793 misf G6 -> KLMA 10793 misfolding in the cytoplasm. KLMA 10793 ERAD sec Dsk2p Rad23p Uba1p complex, no gene assigned.
- KLMA 10793 misfolding -> KLMA 10793 subunit in the cytoplasm. KLMA_10793_degradation_misfolding_c, no gene assigned.
- 319 ATP + 319 H2O + KLMA 10793 subunit -> 319 H+ + 319 ADP + 319 phosphate + 12 L-glycine + 19 L-serine + 11 L-glutamate + 9 L-glutamine + 10 L-aspartate + 15 L-alanine + 8 L-asparagine + 11 L-arginine + 7 L-threonine + 4 L-cysteine + 4 L-tryptophan + 4 L-methionine + 32 L-leucine + 14 L-valine + 13 L-isoleucine + 25 L-lysine + 15 L-proline + 5 L-histidine + 15 L-phenylalanine + 14 L-tyrosine in the cytoplasm. r_KLMA_10793_subunit_degradation, no gene assigned.
- KLMA_10793_misf -> KLMA_10793_misf2 in the endoplasmic reticulum. KLMA_10793_cycle_accumulation, no gene assigned.
- KLMA_10793[Golgi] -> KLMA 10793 mature[Golgi] in the Golgi. KLMA_10793 Mature, no gene assigned.
- KLMA_20068_OG_M1_M9_misf -> KLMA_20068_OG_M1_M9_misf_G1 in the endoplasmic reticulum. KLMA 20068 OG M1 M9 ERAD2B, no gene assigned.
- KLMA_20068_OG_M1_M9_misf_G3 -> KLMA_20068_OG_M1_M9_misf_G4 in the endoplasmic reticulum. KLMA 20068 OG M1 M9 GPImisfoldII, no gene assigned.
- KLMA_20068_OG_M1_M9_misf_G4 -> KLMA_20068_OG_M1_M9_misf_G5 in the endoplasmic reticulum. KLMA 20068 OG M1 M9 sec Cue1p Ubc6p Ubc7p Hrd1p Hrd3p Der1p complex, no gene assigned.
- KLMA_20068_OG_M1_M9_misf_G4 -> KLMA_20068_OG_M1_M9_misf_G5 in the endoplasmic reticulum. KLMA 20068 OG M1 M9 ERADM2 sec Cue1p Ubc6p Ubc7p Doa10p complex, no gene assigned.
- KLMA 20068 misfolding -> KLMA 20068 subunit in the cytoplasm. KLMA_20068_degradation_misfolding_c, no gene assigned.
- 234 ATP + 234 H2O + KLMA 20068 subunit -> 234 H+ + 234 ADP + 234 phosphate + 12 L-glycine + 23 L-serine + 14 L-glutamate + 9 L-glutamine + 10 L-aspartate + 10 L-alanine + 12 L-asparagine + 15 L-arginine + 9 L-threonine + 2 L-tryptophan + 7 L-methionine + 11 L-leucine + 10 L-valine + 5 L-isoleucine + 10 L-lysine + 12 L-proline + 3 L-histidine + 3 L-phenylalanine + 4 L-tyrosine in the cytoplasm. r_KLMA_20068_subunit_degradation, no gene assigned.
- KLMA_20068_OG_M1_M9_misf -> KLMA_20068_OG_M1_M9_misf2 in the endoplasmic reticulum. KLMA 20068 OG M1 M9 cycle accumulation, no gene assigned.
- 3 GDP-alpha-D-mannose[Golgi] + KLMA 20068 OG M1 M8[Golgi] -> 3 GDP[Golgi] + KLMA 20068 OG M1 M8 GNG G1[Golgi] in the Golgi. KLMA 20068 OG M1 M8 GLNG Golgi N linked glycosylation I sec Och1p complex, no gene assigned.
- 3 GDP-alpha-D-mannose[Golgi] + KLMA 20068 OG M1 M8 GNG G1[Golgi] -> 3 GDP[Golgi] + KLMA 20068 OG M1 M8 GNG G2[Golgi] in the Golgi. KLMA 20068 OG M1 M8 GLNG Golgi N linked glycosylation II sec MPOLI complex, no gene assigned.
- 23.4 GDP-alpha-D-mannose[Golgi] + KLMA 20068 OG M1 M8 GNG G2[Golgi] -> 23.4 GDP[Golgi] + KLMA 20068 OG M1 M8 GNG G3[Golgi] in the Golgi. KLMA 20068 OG M1 M8 GLNG Golgi N linked glycosylation III sec MPoLII complex, no gene assigned.
- 3 GDP-alpha-D-mannose[Golgi] + KLMA 20068 OG M1 M8 GNG G3[Golgi] -> 3 GDP[Golgi] + KLMA 20068 OG M1 M8 GNG G4[Golgi] in the Golgi. KLMA 20068 OG M1 M8 GLNG Golgi N linked glycosylation II sec Mnn1p Mnn2p Mnn5p complex, no gene assigned.
- 3 GDP-alpha-D-mannose[Golgi] + KLMA 20068 OG M1 M8 GNG G4[Golgi] -> 3 GDP[Golgi] + KLMA 20068 OG M1 M8 GNG G4 GOG G1[Golgi] in the Golgi. KLMA 20068 OG M1 M8 GNG G4 GLOG Golgi O linked manosylation I sec Kre2p ktr1p ktr3p complex, no gene assigned.
- 2 GDP-alpha-D-mannose[Golgi] + KLMA 20068 OG M1 M8 GNG G4 GOG G1[Golgi] -> 2 GDP[Golgi] + KLMA 20068 OG M1 M8 GNG G4 GOG G2[Golgi] in the Golgi. KLMA 20068 OG M1 M8 GNG G4 GLOG Golgi O linked manosylation II sec Mnn1p complex, no gene assigned.
- KLMA 20068 OG M1 M8 GNG G4 GOG G2[Golgi] -> KLMA 20068 OG M1 M8 GNG G4 GOG G2 mature[Golgi] in the Golgi. KLMA_20068_OG_M1_M8_GNG_G4_GOG_G2 Mature, no gene assigned.
- KLMA_20068_mature -> KLMA_20068_folding in the endoplasmic reticulum. KLMA_20068_OG_M1_M8_GNG_G4_GOG_G2_mature_GLER3_final demand, no gene assigned.
- KLMA_20353_M9_misf -> KLMA_20353_M9_misf_G1 in the endoplasmic reticulum. KLMA 20353 M9 ERAD2B, no gene assigned.
- KLMA_20353_M9_misf_G3 -> KLMA_20353_M9_misf_G4 in the endoplasmic reticulum. KLMA 20353 M9 GPImisfoldII, no gene assigned.
- KLMA_20353_M9_misf_G4 -> KLMA_20353_M9_misf_G5 in the endoplasmic reticulum. KLMA_20353_M9_Survaliancecplx formation of misfoled protein_Yos9p_Hrd3p_Hrd1p_Usa1p_Der1p, no gene assigned.
- KLMA 20353 misfolding -> KLMA 20353 subunit in the cytoplasm. KLMA_20353_degradation_misfolding_c, no gene assigned.
- 509 ATP + 509 H2O + KLMA 20353 subunit -> 509 H+ + 509 ADP + 509 phosphate + 10 L-glycine + 30 L-serine + 46 L-glutamate + 15 L-glutamine + 29 L-aspartate + 19 L-alanine + 30 L-asparagine + 16 L-arginine + 12 L-threonine + 4 L-cysteine + 5 L-tryptophan + 4 L-methionine + 35 L-leucine + 27 L-valine + 29 L-isoleucine + 32 L-lysine + 14 L-proline + 7 L-histidine + 19 L-phenylalanine + 10 L-tyrosine in the cytoplasm. r_KLMA_20353_subunit_degradation, no gene assigned.
- KLMA_20353_M9_misf -> KLMA_20353_M9_misf2 in the endoplasmic reticulum. KLMA 20353 M9 cycle accumulation, no gene assigned.
- GDP-alpha-D-mannose[Golgi] + KLMA 20353 M8[Golgi] -> GDP[Golgi] + KLMA 20353 M8 GNG G1[Golgi] in the Golgi. KLMA 20353 M8 GLNG Golgi N linked glycosylation I sec Och1p complex, no gene assigned.
- GDP-alpha-D-mannose[Golgi] + KLMA 20353 M8 GNG G1[Golgi] -> GDP[Golgi] + KLMA 20353 M8 GNG G2[Golgi] in the Golgi. KLMA 20353 M8 GLNG Golgi N linked glycosylation II sec MPOLI complex, no gene assigned.
- 7.8 GDP-alpha-D-mannose[Golgi] + KLMA 20353 M8 GNG G2[Golgi] -> 7.8 GDP[Golgi] + KLMA 20353 M8 GNG G3[Golgi] in the Golgi. KLMA 20353 M8 GLNG Golgi N linked glycosylation III sec MPoLII complex, no gene assigned.
- GDP-alpha-D-mannose[Golgi] + KLMA 20353 M8 GNG G3[Golgi] -> GDP[Golgi] + KLMA 20353 M8 GNG G4[Golgi] in the Golgi. KLMA 20353 M8 GLNG Golgi N linked glycosylation II sec Mnn1p Mnn2p Mnn5p complex, no gene assigned.
- KLMA 20353 M8 GNG G4[Golgi] -> KLMA 20353 M8 GNG G4 mature[Golgi] in the Golgi. KLMA_20353_M8_GNG_G4 Mature, no gene assigned.
- KLMA_20353_mature -> KLMA_20353_folding in the endoplasmic reticulum. KLMA_20353_M8_GNG_G4_mature_GLER3_final demand, no gene assigned.
- KLMA_20382_M9_misf -> KLMA_20382_M9_misf_G1 in the endoplasmic reticulum. KLMA 20382 M9 ERAD2B, no gene assigned.
- KLMA_20382_M9_misf_G3 -> KLMA_20382_M9_misf_G4 in the endoplasmic reticulum. KLMA 20382 M9 GPImisfoldII, no gene assigned.
- KLMA_20382_M9_misf_G4 -> KLMA_20382_M9_misf_G5 in the endoplasmic reticulum. KLMA 20382 M9 sec Cue1p Ubc6p Ubc7p Hrd1p Hrd3p Der1p complex, no gene assigned.
- KLMA_20382_M9_misf_G4 -> KLMA_20382_M9_misf_G5 in the endoplasmic reticulum. KLMA 20382 M9 ERADM2 sec Cue1p Ubc6p Ubc7p Doa10p complex, no gene assigned.
- KLMA 20382 misfolding -> KLMA 20382 subunit in the cytoplasm. KLMA_20382_degradation_misfolding_c, no gene assigned.
- 318 ATP + 318 H2O + KLMA 20382 subunit -> 318 H+ + 318 ADP + 318 phosphate + 14 L-glycine + 29 L-serine + 13 L-glutamate + 9 L-glutamine + 9 L-aspartate + 20 L-alanine + 10 L-asparagine + 2 L-arginine + 16 L-threonine + L-tryptophan + L-methionine + 30 L-leucine + 20 L-valine + 15 L-isoleucine + 18 L-lysine + 8 L-proline + 4 L-histidine + 20 L-phenylalanine + 7 L-tyrosine in the cytoplasm. r_KLMA_20382_subunit_degradation, no gene assigned.
- KLMA_20382_M9_misf -> KLMA_20382_M9_misf2 in the endoplasmic reticulum. KLMA 20382 M9 cycle accumulation, no gene assigned.
- GDP-alpha-D-mannose[Golgi] + KLMA 20382 M8[Golgi] -> GDP[Golgi] + KLMA 20382 M8 GNG G1[Golgi] in the Golgi. KLMA 20382 M8 GLNG Golgi N linked glycosylation I sec Och1p complex, no gene assigned.
- GDP-alpha-D-mannose[Golgi] + KLMA 20382 M8 GNG G1[Golgi] -> GDP[Golgi] + KLMA 20382 M8 GNG G2[Golgi] in the Golgi. KLMA 20382 M8 GLNG Golgi N linked glycosylation II sec MPOLI complex, no gene assigned.
- 7.8 GDP-alpha-D-mannose[Golgi] + KLMA 20382 M8 GNG G2[Golgi] -> 7.8 GDP[Golgi] + KLMA 20382 M8 GNG G3[Golgi] in the Golgi. KLMA 20382 M8 GLNG Golgi N linked glycosylation III sec MPoLII complex, no gene assigned.
- GDP-alpha-D-mannose[Golgi] + KLMA 20382 M8 GNG G3[Golgi] -> GDP[Golgi] + KLMA 20382 M8 GNG G4[Golgi] in the Golgi. KLMA 20382 M8 GLNG Golgi N linked glycosylation II sec Mnn1p Mnn2p Mnn5p complex, no gene assigned.
- KLMA 20382 M8 GNG G4[Golgi] -> KLMA 20382 M8 GNG G4 mature[Golgi] in the Golgi. KLMA_20382_M8_GNG_G4 Mature, no gene assigned.
- KLMA_20419_peptide -> KLMA_20419_folding in the lipid particle. KLMA_20419 folding into lp, no gene assigned.
- KLMA_20419_folding -> KLMA_20419_misfolding in the lipid particle. KLMA_20419 Misfolding, no gene assigned.
- KLMA_20419_misfolding -> KLMA_20419_subunit in the lipid particle. KLMA_20419 Misfolding, no gene assigned.
- KLMA_20497_M9_misf -> KLMA_20497_M9_misf_G1 in the endoplasmic reticulum. KLMA 20497 M9 ERAD2B, no gene assigned.
- KLMA_20497_M9_misf_G3 -> KLMA_20497_M9_misf_G4 in the endoplasmic reticulum. KLMA 20497 M9 GPImisfoldII, no gene assigned.
- KLMA_20497_M9_misf_G4 -> KLMA_20497_M9_misf_G5 in the endoplasmic reticulum. KLMA 20497 M9 sec Cue1p Ubc6p Ubc7p Hrd1p Hrd3p Der1p complex, no gene assigned.
- KLMA_20497_M9_misf_G4 -> KLMA_20497_M9_misf_G5 in the endoplasmic reticulum. KLMA 20497 M9 ERADM2 sec Cue1p Ubc6p Ubc7p Doa10p complex, no gene assigned.
- KLMA 20497 misfolding -> KLMA 20497 subunit in the cytoplasm. KLMA_20497_degradation_misfolding_c, no gene assigned.
- 482 ATP + 482 H2O + KLMA 20497 subunit -> 482 H+ + 482 ADP + 482 phosphate + 19 L-glycine + 34 L-serine + 8 L-glutamate + 12 L-glutamine + 6 L-aspartate + 20 L-alanine + 13 L-asparagine + 9 L-arginine + 16 L-threonine + 5 L-cysteine + 7 L-tryptophan + 11 L-methionine + 58 L-leucine + 26 L-valine + 33 L-isoleucine + 11 L-lysine + 22 L-proline + 4 L-histidine + 35 L-phenylalanine + 23 L-tyrosine in the cytoplasm. r_KLMA_20497_subunit_degradation, no gene assigned.
- KLMA_20497_M9_misf -> KLMA_20497_M9_misf2 in the endoplasmic reticulum. KLMA 20497 M9 cycle accumulation, no gene assigned.
- 2 GDP-alpha-D-mannose[Golgi] + KLMA 20497 M8[Golgi] -> 2 GDP[Golgi] + KLMA 20497 M8 GNG G1[Golgi] in the Golgi. KLMA 20497 M8 GLNG Golgi N linked glycosylation I sec Och1p complex, no gene assigned.
- 2 GDP-alpha-D-mannose[Golgi] + KLMA 20497 M8 GNG G1[Golgi] -> 2 GDP[Golgi] + KLMA 20497 M8 GNG G2[Golgi] in the Golgi. KLMA 20497 M8 GLNG Golgi N linked glycosylation II sec MPOLI complex, no gene assigned.
- 15.6 GDP-alpha-D-mannose[Golgi] + KLMA 20497 M8 GNG G2[Golgi] -> 15.6 GDP[Golgi] + KLMA 20497 M8 GNG G3[Golgi] in the Golgi. KLMA 20497 M8 GLNG Golgi N linked glycosylation III sec MPoLII complex, no gene assigned.
- 2 GDP-alpha-D-mannose[Golgi] + KLMA 20497 M8 GNG G3[Golgi] -> 2 GDP[Golgi] + KLMA 20497 M8 GNG G4[Golgi] in the Golgi. KLMA 20497 M8 GLNG Golgi N linked glycosylation II sec Mnn1p Mnn2p Mnn5p complex, no gene assigned.
- KLMA 20497 M8 GNG G4[Golgi] -> KLMA 20497 M8 GNG G4 mature[Golgi] in the Golgi. KLMA_20497_M8_GNG_G4 Mature, no gene assigned.
- KLMA_20518_M9_misf -> KLMA_20518_M9_misf_G1 in the endoplasmic reticulum. KLMA 20518 M9 ERAD2B, no gene assigned.
- KLMA_20518_M9_misf_G3 -> KLMA_20518_M9_misf_G4 in the endoplasmic reticulum. KLMA 20518 M9 GPImisfoldII, no gene assigned.
- KLMA_20518_M9_misf_G4 -> KLMA_20518_M9_misf_G5 in the endoplasmic reticulum. KLMA 20518 M9 sec Cue1p Ubc6p Ubc7p Hrd1p Hrd3p Der1p complex, no gene assigned.
- KLMA_20518_M9_misf_G4 -> KLMA_20518_M9_misf_G5 in the endoplasmic reticulum. KLMA 20518 M9 ERADM2 sec Cue1p Ubc6p Ubc7p Doa10p complex, no gene assigned.
- KLMA 20518 misfolding -> KLMA 20518 subunit in the cytoplasm. KLMA_20518_degradation_misfolding_c, no gene assigned.
- 570 ATP + 570 H2O + KLMA 20518 subunit -> 570 H+ + 570 ADP + 570 phosphate + 28 L-glycine + 33 L-serine + 23 L-glutamate + 10 L-glutamine + 33 L-aspartate + 19 L-alanine + 26 L-asparagine + 20 L-arginine + 25 L-threonine + 5 L-cysteine + 16 L-tryptophan + 10 L-methionine + 40 L-leucine + 15 L-valine + 27 L-isoleucine + 22 L-lysine + 19 L-proline + 17 L-histidine + 24 L-phenylalanine + 28 L-tyrosine in the cytoplasm. r_KLMA_20518_subunit_degradation, no gene assigned.
- KLMA_20518_M9_misf -> KLMA_20518_M9_misf2 in the endoplasmic reticulum. KLMA 20518 M9 cycle accumulation, no gene assigned.
- 4 GDP-alpha-D-mannose[Golgi] + KLMA 20518 M8[Golgi] -> 4 GDP[Golgi] + KLMA 20518 M8 GNG G1[Golgi] in the Golgi. KLMA 20518 M8 GLNG Golgi N linked glycosylation I sec Och1p complex, no gene assigned.
- 4 GDP-alpha-D-mannose[Golgi] + KLMA 20518 M8 GNG G1[Golgi] -> 4 GDP[Golgi] + KLMA 20518 M8 GNG G2[Golgi] in the Golgi. KLMA 20518 M8 GLNG Golgi N linked glycosylation II sec MPOLI complex, no gene assigned.
- 31.2 GDP-alpha-D-mannose[Golgi] + KLMA 20518 M8 GNG G2[Golgi] -> 31.2 GDP[Golgi] + KLMA 20518 M8 GNG G3[Golgi] in the Golgi. KLMA 20518 M8 GLNG Golgi N linked glycosylation III sec MPoLII complex, no gene assigned.
- 4 GDP-alpha-D-mannose[Golgi] + KLMA 20518 M8 GNG G3[Golgi] -> 4 GDP[Golgi] + KLMA 20518 M8 GNG G4[Golgi] in the Golgi. KLMA 20518 M8 GLNG Golgi N linked glycosylation II sec Mnn1p Mnn2p Mnn5p complex, no gene assigned.
- KLMA 20518 M8 GNG G4[Golgi] -> KLMA 20518 M8 GNG G4 mature[Golgi] in the Golgi. KLMA_20518_M8_GNG_G4 Mature, no gene assigned.
- KLMA_20518_mature -> KLMA_20518_folding in the endoplasmic reticulum. KLMA_20518_M8_GNG_G4_mature_GLER3_final demand, no gene assigned.
- KLMA_20562_misf -> KLMA_20562_misf_G1 in the endoplasmic reticulum. KLMA_20562_ERAD2B, no gene assigned.
- KLMA_20562_misf_G1 -> KLMA_20562_misf_G2 in the endoplasmic reticulum. KLMA_20562_ER no real function3, no gene assigned.
- KLMA_20562_misf_G2 -> KLMA_20562_misf_G3 in the endoplasmic reticulum. KLMA_20562_ER no real function4, no gene assigned.
- KLMA_20562_misf_G3 -> KLMA_20562_misf_G4 in the endoplasmic reticulum. KLMA 20562 GPImisfoldII, no gene assigned.
- KLMA_20562_misf_G4 -> KLMA_20562_misf_G5 in the endoplasmic reticulum. KLMA_20562_Survaliancecplx formation of misfoled protein_Yos9p_Hrd3p_Hrd1p_Usa1p_Der1p, no gene assigned.
- KLMA 20562 misf G6 -> KLMA 20562 misfolding in the cytoplasm. KLMA 20562 ERAD sec Dsk2p Rad23p Uba1p complex, no gene assigned.
- KLMA 20562 misfolding -> KLMA 20562 subunit in the cytoplasm. KLMA_20562_degradation_misfolding_c, no gene assigned.
- 318 ATP + 318 H2O + KLMA 20562 subunit -> 318 H+ + 318 ADP + 318 phosphate + 11 L-glycine + 24 L-serine + 15 L-glutamate + 13 L-glutamine + 12 L-aspartate + 12 L-alanine + 16 L-asparagine + 11 L-arginine + 19 L-threonine + 3 L-cysteine + L-tryptophan + 8 L-methionine + 17 L-leucine + 14 L-valine + 19 L-isoleucine + 10 L-lysine + 13 L-proline + 7 L-histidine + 11 L-phenylalanine + 10 L-tyrosine in the cytoplasm. r_KLMA_20562_subunit_degradation, no gene assigned.
- KLMA_20562_misf -> KLMA_20562_misf2 in the endoplasmic reticulum. KLMA_20562_cycle_accumulation, no gene assigned.
- KLMA_20562[Golgi] -> KLMA 20562 mature[Golgi] in the Golgi. KLMA_20562 Mature, no gene assigned.
- KLMA_20562_mature -> KLMA_20562_folding in the endoplasmic reticulum. KLMA_20562_mature_GLER3_final demand, no gene assigned.
- KLMA 70054 folding [vacuole] + KLMA 70075 folding [cytoplasm] + KLMA 20651 folding [cytoplasm] + KLMA 30248 folding[Golgi] [Golgi] + KLMA_40448_folding [endoplasmic reticulum] + KLMA 50462 folding [nucleus] + KLMA_60380_folding [endoplasmic reticulum] + KLMA_20562_folding [endoplasmic reticulum] + KLMA 60239 folding [cytoplasm] -> sec_Ypt1p_Uso1p_bug1p_Bet3p_Bet5p_Trs20p_Trs23p_Trs31p_Trs33p_complex[Golgi membrane] [Golgi membrane]. sec_Ypt1p_Uso1p_bug1p_Bet3p_Bet5p_Trs20p_Trs23p_Trs31p_Trs33p_complex_formation, no gene assigned.
- PDI-ox + KLMA_20667_Kar2ATPcplx -> PDI + KLMA_20667_DSB in the endoplasmic reticulum. KLMA_20667_DSB_PDI_II_PDI1_ERV2_Ero1p_complex Formation of folding complex with Kar2ATP and disulfide bond formation, no gene assigned.
- KLMA_20667_DSB_M9_misf_G3 -> KLMA_20667_DSB_M9_misf_G4 in the endoplasmic reticulum. KLMA 20667 DSB M9 GPImisfoldII, no gene assigned.
- KLMA_20667_DSB_M9_misf_G4 -> KLMA_20667_DSB_M9_misf_G5 in the endoplasmic reticulum. KLMA_20667_DSB_M9_Survaliancecplx formation of misfoled protein_Yos9p_Hrd3p_Hrd1p_Usa1p_Der1p, no gene assigned.
- KLMA 20667 misfolding -> KLMA 20667 subunit in the cytoplasm. KLMA_20667_degradation_misfolding_c, no gene assigned.
- 691 ATP + 691 H2O + KLMA 20667 subunit -> 691 H+ + 691 ADP + 691 phosphate + 24 L-glycine + 41 L-serine + 43 L-glutamate + 19 L-glutamine + 42 L-aspartate + 21 L-alanine + 38 L-asparagine + 19 L-arginine + 29 L-threonine + 14 L-cysteine + 11 L-tryptophan + 9 L-methionine + 44 L-leucine + 29 L-valine + 24 L-isoleucine + 45 L-lysine + 18 L-proline + 6 L-histidine + 39 L-phenylalanine + 18 L-tyrosine in the cytoplasm. r_KLMA_20667_subunit_degradation, no gene assigned.
- 5 GDP-alpha-D-mannose[Golgi] + KLMA 20667 DSB M8[Golgi] -> 5 GDP[Golgi] + KLMA 20667 DSB M8 GNG G1[Golgi] in the Golgi. KLMA 20667 DSB M8 GLNG Golgi N linked glycosylation I sec Och1p complex, no gene assigned.
- 5 GDP-alpha-D-mannose[Golgi] + KLMA 20667 DSB M8 GNG G1[Golgi] -> 5 GDP[Golgi] + KLMA 20667 DSB M8 GNG G2[Golgi] in the Golgi. KLMA 20667 DSB M8 GLNG Golgi N linked glycosylation II sec MPOLI complex, no gene assigned.
- 39 GDP-alpha-D-mannose[Golgi] + KLMA 20667 DSB M8 GNG G2[Golgi] -> 39 GDP[Golgi] + KLMA 20667 DSB M8 GNG G3[Golgi] in the Golgi. KLMA 20667 DSB M8 GLNG Golgi N linked glycosylation III sec MPoLII complex, no gene assigned.
- 5 GDP-alpha-D-mannose[Golgi] + KLMA 20667 DSB M8 GNG G3[Golgi] -> 5 GDP[Golgi] + KLMA 20667 DSB M8 GNG G4[Golgi] in the Golgi. KLMA 20667 DSB M8 GLNG Golgi N linked glycosylation II sec Mnn1p Mnn2p Mnn5p complex, no gene assigned.
- KLMA 20667 DSB M8 GNG G4[Golgi] -> KLMA 20667 DSB M8 GNG G4 mature[Golgi] in the Golgi. KLMA_20667_DSB_M8_GNG_G4 Mature, no gene assigned.
- KLMA 30127 peptide -> KLMA 30127 folding in the vacuole. KLMA_30127 folding into v, no gene assigned.
- KLMA 50522 folding [vacuole] + KLMA 60505 folding[Golgi] [Golgi] + KLMA 20264 folding [cytoplasm] + KLMA 30180 folding [cytoplasm] + KLMA 50374 folding [cytoplasm] + KLMA 70168 folding [cytoplasm] + KLMA 20081 folding [cytoplasm] + KLMA 50557 folding [cytoplasm] + KLMA 30694 folding [cytoplasm] + KLMA 30171 folding [cytoplasm] + KLMA 20078 folding [cytoplasm] + KLMA 30127 folding [vacuole] -> sec Arf1p Sec3p Sec5p Sec6p Sec8p Sec10p Sec15p Exo70p Exo84p Sec4p Chc1p Clc1p complex [cytoplasm]. sec_Arf1p_Sec3p_Sec5p_Sec6p_Sec8p_Sec10p_Sec15p_Exo70p_Exo84p_Sec4p_Chc1p_Clc1p_complex_formation, no gene assigned.
- KLMA 30127 folding -> KLMA 30127 misfolding in the vacuole. KLMA_30127 Misfolding, no gene assigned.
- KLMA 30127 misfolding -> KLMA 30127 subunit in the vacuole. KLMA_30127 Misfolding, no gene assigned.
- KLMA_30141_misf -> KLMA_30141_misf_G1 in the endoplasmic reticulum. KLMA_30141_ERAD2B, no gene assigned.
- KLMA_30141_misf_G1 -> KLMA_30141_misf_G2 in the endoplasmic reticulum. KLMA_30141_ER no real function3, no gene assigned.
- KLMA_30141_misf_G2 -> KLMA_30141_misf_G3 in the endoplasmic reticulum. KLMA_30141_ER no real function4, no gene assigned.
- KLMA_30141_misf_G3 -> KLMA_30141_misf_G4 in the endoplasmic reticulum. KLMA 30141 GPImisfoldII, no gene assigned.
- KLMA_30141_misf_G4 -> KLMA_30141_misf_G5 in the endoplasmic reticulum. KLMA_30141_Survaliancecplx formation of misfoled protein_Yos9p_Hrd3p_Hrd1p_Usa1p_Der1p, no gene assigned.
- KLMA 30141 misf G6 -> KLMA 30141 misfolding in the cytoplasm. KLMA 30141 ERAD sec Dsk2p Rad23p Uba1p complex, no gene assigned.
- KLMA 30141 misfolding -> KLMA 30141 subunit in the cytoplasm. KLMA_30141_degradation_misfolding_c, no gene assigned.
- 236 ATP + 236 H2O + KLMA 30141 subunit -> 236 H+ + 236 ADP + 236 phosphate + 10 L-glycine + 12 L-serine + 11 L-glutamate + 8 L-glutamine + 13 L-aspartate + 5 L-alanine + 11 L-asparagine + 13 L-arginine + 13 L-threonine + 2 L-cysteine + 2 L-tryptophan + L-methionine + 15 L-leucine + 22 L-valine + 6 L-isoleucine + 8 L-lysine + 4 L-proline + 4 L-histidine + 13 L-phenylalanine + 10 L-tyrosine in the cytoplasm. r_KLMA_30141_subunit_degradation, no gene assigned.
- KLMA_30141_misf -> KLMA_30141_misf2 in the endoplasmic reticulum. KLMA_30141_cycle_accumulation, no gene assigned.
- KLMA_30141[Golgi] -> KLMA 30141 mature[Golgi] in the Golgi. KLMA_30141 Mature, no gene assigned.
- KLMA_30248_misf -> KLMA_30248_misf_G1 in the endoplasmic reticulum. KLMA_30248_ERAD2B, no gene assigned.
- KLMA_30248_misf_G1 -> KLMA_30248_misf_G2 in the endoplasmic reticulum. KLMA_30248_ER no real function3, no gene assigned.
- KLMA_30248_misf_G2 -> KLMA_30248_misf_G3 in the endoplasmic reticulum. KLMA_30248_ER no real function4, no gene assigned.
- KLMA_30248_misf_G3 -> KLMA_30248_misf_G4 in the endoplasmic reticulum. KLMA 30248 GPImisfoldII, no gene assigned.
- KLMA_30248_misf_G4 -> KLMA_30248_misf_G5 in the endoplasmic reticulum. KLMA_30248_Survaliancecplx formation of misfoled protein_Yos9p_Hrd3p_Hrd1p_Usa1p_Der1p, no gene assigned.
- KLMA 30248 misf G6 -> KLMA 30248 misfolding in the cytoplasm. KLMA 30248 ERAD sec Dsk2p Rad23p Uba1p complex, no gene assigned.
- KLMA 30248 misfolding -> KLMA 30248 subunit in the cytoplasm. KLMA_30248_degradation_misfolding_c, no gene assigned.
- 270 ATP + 270 H2O + KLMA 30248 subunit -> 270 H+ + 270 ADP + 270 phosphate + 10 L-glycine + 22 L-serine + 12 L-glutamate + 6 L-glutamine + 12 L-aspartate + 9 L-alanine + 14 L-asparagine + 7 L-arginine + 16 L-threonine + 5 L-cysteine + 3 L-tryptophan + 6 L-methionine + 21 L-leucine + 14 L-valine + 13 L-isoleucine + 14 L-lysine + 7 L-proline + L-histidine + 11 L-phenylalanine + 6 L-tyrosine in the cytoplasm. r_KLMA_30248_subunit_degradation, no gene assigned.
- KLMA_30248_misf -> KLMA_30248_misf2 in the endoplasmic reticulum. KLMA_30248_cycle_accumulation, no gene assigned.
- KLMA_30248[Golgi] -> KLMA 30248 mature[Golgi] in the Golgi. KLMA_30248 Mature, no gene assigned.
- KLMA 30248 mature[Golgi] -> KLMA 30248 folding[Golgi] in the Golgi. KLMA 30248 mature transportFromGolgiToOthercompartment, no gene assigned.
- KLMA_30417_misf -> KLMA_30417_misf_G1 in the endoplasmic reticulum. KLMA_30417_ERAD2B, no gene assigned.
- KLMA_30417_misf_G1 -> KLMA_30417_misf_G2 in the endoplasmic reticulum. KLMA_30417_ER no real function3, no gene assigned.
- KLMA_30417_misf_G2 -> KLMA_30417_misf_G3 in the endoplasmic reticulum. KLMA_30417_ER no real function4, no gene assigned.
- KLMA_30417_misf_G3 -> KLMA_30417_misf_G4 in the endoplasmic reticulum. KLMA 30417 GPImisfoldII, no gene assigned.
- KLMA_30417_misf_G4 -> KLMA_30417_misf_G5 in the endoplasmic reticulum. KLMA_30417_Survaliancecplx formation of misfoled protein_Yos9p_Hrd3p_Hrd1p_Usa1p_Der1p, no gene assigned.
- KLMA 30417 misf G6 -> KLMA 30417 misfolding in the cytoplasm. KLMA 30417 ERAD sec Dsk2p Rad23p Uba1p complex, no gene assigned.
- KLMA 30417 misfolding -> KLMA 30417 subunit in the cytoplasm. KLMA_30417_degradation_misfolding_c, no gene assigned.
- 791 ATP + 791 H2O + KLMA 30417 subunit -> 791 H+ + 791 ADP + 791 phosphate + 36 L-glycine + 67 L-serine + 35 L-glutamate + 32 L-glutamine + 37 L-aspartate + 34 L-alanine + 46 L-asparagine + 14 L-arginine + 31 L-threonine + 4 L-cysteine + 5 L-tryptophan + 13 L-methionine + 60 L-leucine + 45 L-valine + 26 L-isoleucine + 59 L-lysine + 14 L-proline + 9 L-histidine + 29 L-phenylalanine + 14 L-tyrosine in the cytoplasm. r_KLMA_30417_subunit_degradation, no gene assigned.
- KLMA_30417_misf -> KLMA_30417_misf2 in the endoplasmic reticulum. KLMA_30417_cycle_accumulation, no gene assigned.
- KLMA_30417[Golgi] -> KLMA 30417 mature[Golgi] in the Golgi. KLMA_30417 Mature, no gene assigned.
- KLMA_30483_misf -> KLMA_30483_misf_G1 in the endoplasmic reticulum. KLMA_30483_ERAD2B, no gene assigned.
- KLMA_30483_misf_G1 -> KLMA_30483_misf_G2 in the endoplasmic reticulum. KLMA_30483_ER no real function3, no gene assigned.
- KLMA_30483_misf_G2 -> KLMA_30483_misf_G3 in the endoplasmic reticulum. KLMA_30483_ER no real function4, no gene assigned.
- KLMA_30483_misf_G3 -> KLMA_30483_misf_G4 in the endoplasmic reticulum. KLMA 30483 GPImisfoldII, no gene assigned.
- KLMA_30483_misf_G4 -> KLMA_30483_misf_G5 in the endoplasmic reticulum. KLMA 30483 sec Cue1p Ubc6p Ubc7p Hrd1p Hrd3p Der1p complex, no gene assigned.
- KLMA_30483_misf_G4 -> KLMA_30483_misf_G5 in the endoplasmic reticulum. KLMA_30483_ERADM2_sec_Cue1p_Ubc6p_Ubc7p_Doa10p_complex, no gene assigned.
- KLMA 30483 misf G6 -> KLMA 30483 misfolding in the cytoplasm. KLMA 30483 ERAD sec Dsk2p Rad23p Uba1p complex, no gene assigned.
- KLMA 30483 misfolding -> KLMA 30483 subunit in the cytoplasm. KLMA_30483_degradation_misfolding_c, no gene assigned.
- 438 ATP + 438 H2O + KLMA 30483 subunit -> 438 H+ + 438 ADP + 438 phosphate + 21 L-glycine + 37 L-serine + 20 L-glutamate + 18 L-glutamine + 9 L-aspartate + 28 L-alanine + 19 L-asparagine + 9 L-arginine + 25 L-threonine + L-cysteine + L-tryptophan + 9 L-methionine + 29 L-leucine + 17 L-valine + 23 L-isoleucine + 23 L-lysine + 16 L-proline + 4 L-histidine + 18 L-phenylalanine + 11 L-tyrosine in the cytoplasm. r_KLMA_30483_subunit_degradation, no gene assigned.
- KLMA_30483_misf -> KLMA_30483_misf2 in the endoplasmic reticulum. KLMA_30483_cycle_accumulation, no gene assigned.
- KLMA_30483[Golgi] -> KLMA 30483 mature[Golgi] in the Golgi. KLMA_30483 Mature, no gene assigned.
- KLMA_30502_OG_M1_M9_misf -> KLMA_30502_OG_M1_M9_misf_G1 in the endoplasmic reticulum. KLMA 30502 OG M1 M9 ERAD2B, no gene assigned.
- KLMA_30502_OG_M1_M9_misf_G3 -> KLMA_30502_OG_M1_M9_misf_G4 in the endoplasmic reticulum. KLMA 30502 OG M1 M9 GPImisfoldII, no gene assigned.
- KLMA_30502_OG_M1_M9_misf_G4 -> KLMA_30502_OG_M1_M9_misf_G5 in the endoplasmic reticulum. KLMA 30502 OG M1 M9 sec Cue1p Ubc6p Ubc7p Hrd1p Hrd3p Der1p complex, no gene assigned.
- KLMA_30502_OG_M1_M9_misf_G4 -> KLMA_30502_OG_M1_M9_misf_G5 in the endoplasmic reticulum. KLMA 30502 OG M1 M9 ERADM2 sec Cue1p Ubc6p Ubc7p Doa10p complex, no gene assigned.
- KLMA 30502 misfolding -> KLMA 30502 subunit in the cytoplasm. KLMA_30502_degradation_misfolding_c, no gene assigned.
- 1281 ATP + 1281 H2O + KLMA 30502 subunit -> 1281 H+ + 1281 ADP + 1281 phosphate + 28 L-glycine + 152 L-serine + 106 L-glutamate + 22 L-glutamine + 58 L-aspartate + 66 L-alanine + 48 L-asparagine + 15 L-arginine + 120 L-threonine + 3 L-cysteine + L-tryptophan + 12 L-methionine + 61 L-leucine + 89 L-valine + 65 L-isoleucine + 62 L-lysine + 28 L-proline + 17 L-histidine + 20 L-phenylalanine + 14 L-tyrosine in the cytoplasm. r_KLMA_30502_subunit_degradation, no gene assigned.
- KLMA_30502_OG_M1_M9_misf -> KLMA_30502_OG_M1_M9_misf2 in the endoplasmic reticulum. KLMA 30502 OG M1 M9 cycle accumulation, no gene assigned.
- 5 GDP-alpha-D-mannose[Golgi] + KLMA 30502 OG M1 M8[Golgi] -> 5 GDP[Golgi] + KLMA 30502 OG M1 M8 GNG G1[Golgi] in the Golgi. KLMA 30502 OG M1 M8 GLNG Golgi N linked glycosylation I sec Och1p complex, no gene assigned.
- 5 GDP-alpha-D-mannose[Golgi] + KLMA 30502 OG M1 M8 GNG G1[Golgi] -> 5 GDP[Golgi] + KLMA 30502 OG M1 M8 GNG G2[Golgi] in the Golgi. KLMA 30502 OG M1 M8 GLNG Golgi N linked glycosylation II sec MPOLI complex, no gene assigned.
- 39 GDP-alpha-D-mannose[Golgi] + KLMA 30502 OG M1 M8 GNG G2[Golgi] -> 39 GDP[Golgi] + KLMA 30502 OG M1 M8 GNG G3[Golgi] in the Golgi. KLMA 30502 OG M1 M8 GLNG Golgi N linked glycosylation III sec MPoLII complex, no gene assigned.
- 5 GDP-alpha-D-mannose[Golgi] + KLMA 30502 OG M1 M8 GNG G3[Golgi] -> 5 GDP[Golgi] + KLMA 30502 OG M1 M8 GNG G4[Golgi] in the Golgi. KLMA 30502 OG M1 M8 GLNG Golgi N linked glycosylation II sec Mnn1p Mnn2p Mnn5p complex, no gene assigned.
- 15 GDP-alpha-D-mannose[Golgi] + KLMA 30502 OG M1 M8 GNG G4[Golgi] -> 15 GDP[Golgi] + KLMA 30502 OG M1 M8 GNG G4 GOG G1[Golgi] in the Golgi. KLMA 30502 OG M1 M8 GNG G4 GLOG Golgi O linked manosylation I sec Kre2p ktr1p ktr3p complex, no gene assigned.
- 10 GDP-alpha-D-mannose[Golgi] + KLMA 30502 OG M1 M8 GNG G4 GOG G1[Golgi] -> 10 GDP[Golgi] + KLMA 30502 OG M1 M8 GNG G4 GOG G2[Golgi] in the Golgi. KLMA 30502 OG M1 M8 GNG G4 GLOG Golgi O linked manosylation II sec Mnn1p complex, no gene assigned.
- KLMA 30502 OG M1 M8 GNG G4 GOG G2[Golgi] -> KLMA 30502 OG M1 M8 GNG G4 GOG G2 mature[Golgi] in the Golgi. KLMA_30502_OG_M1_M8_GNG_G4_GOG_G2 Mature, no gene assigned.
- KLMA_30512_M9_misf -> KLMA_30512_M9_misf_G1 in the endoplasmic reticulum. KLMA 30512 M9 ERAD2B, no gene assigned.
- KLMA_30512_M9_misf_G3 -> KLMA_30512_M9_misf_G4 in the endoplasmic reticulum. KLMA 30512 M9 GPImisfoldII, no gene assigned.
- KLMA_30512_M9_misf_G4 -> KLMA_30512_M9_misf_G5 in the endoplasmic reticulum. KLMA 30512 M9 sec Cue1p Ubc6p Ubc7p Hrd1p Hrd3p Der1p complex, no gene assigned.
- KLMA_30512_M9_misf_G4 -> KLMA_30512_M9_misf_G5 in the endoplasmic reticulum. KLMA 30512 M9 ERADM2 sec Cue1p Ubc6p Ubc7p Doa10p complex, no gene assigned.
- KLMA 30512 misfolding -> KLMA 30512 subunit in the cytoplasm. KLMA_30512_degradation_misfolding_c, no gene assigned.
- 403 ATP + 403 H2O + KLMA 30512 subunit -> 403 H+ + 403 ADP + 403 phosphate + 15 L-glycine + 19 L-serine + 27 L-glutamate + 11 L-glutamine + 20 L-aspartate + 15 L-alanine + 14 L-asparagine + 18 L-arginine + 7 L-threonine + 4 L-cysteine + 14 L-tryptophan + 8 L-methionine + 29 L-leucine + 20 L-valine + 18 L-isoleucine + 17 L-lysine + 11 L-proline + 7 L-histidine + 21 L-phenylalanine + 16 L-tyrosine in the cytoplasm. r_KLMA_30512_subunit_degradation, no gene assigned.
- KLMA_30512_M9_misf -> KLMA_30512_M9_misf2 in the endoplasmic reticulum. KLMA 30512 M9 cycle accumulation, no gene assigned.
- GDP-alpha-D-mannose[Golgi] + KLMA 30512 M8[Golgi] -> GDP[Golgi] + KLMA 30512 M8 GNG G1[Golgi] in the Golgi. KLMA 30512 M8 GLNG Golgi N linked glycosylation I sec Och1p complex, no gene assigned.
- GDP-alpha-D-mannose[Golgi] + KLMA 30512 M8 GNG G1[Golgi] -> GDP[Golgi] + KLMA 30512 M8 GNG G2[Golgi] in the Golgi. KLMA 30512 M8 GLNG Golgi N linked glycosylation II sec MPOLI complex, no gene assigned.
- 7.8 GDP-alpha-D-mannose[Golgi] + KLMA 30512 M8 GNG G2[Golgi] -> 7.8 GDP[Golgi] + KLMA 30512 M8 GNG G3[Golgi] in the Golgi. KLMA 30512 M8 GLNG Golgi N linked glycosylation III sec MPoLII complex, no gene assigned.
- GDP-alpha-D-mannose[Golgi] + KLMA 30512 M8 GNG G3[Golgi] -> GDP[Golgi] + KLMA 30512 M8 GNG G4[Golgi] in the Golgi. KLMA 30512 M8 GLNG Golgi N linked glycosylation II sec Mnn1p Mnn2p Mnn5p complex, no gene assigned.
- KLMA 30512 M8 GNG G4[Golgi] -> KLMA 30512 M8 GNG G4 mature[Golgi] in the Golgi. KLMA_30512_M8_GNG_G4 Mature, no gene assigned.
- KLMA_30512_mature -> KLMA_30512_folding in the endoplasmic reticulum. KLMA_30512_M8_GNG_G4_mature_GLER3_final demand, no gene assigned.
- KLMA_40137_M9_misf -> KLMA_40137_M9_misf_G1 in the endoplasmic reticulum. KLMA 40137 M9 ERAD2B, no gene assigned.
- KLMA_40137_M9_misf_G3 -> KLMA_40137_M9_misf_G4 in the endoplasmic reticulum. KLMA 40137 M9 GPImisfoldII, no gene assigned.
- KLMA_40137_M9_misf_G4 -> KLMA_40137_M9_misf_G5 in the endoplasmic reticulum. KLMA 40137 M9 sec Cue1p Ubc6p Ubc7p Hrd1p Hrd3p Der1p complex, no gene assigned.
- KLMA_40137_M9_misf_G4 -> KLMA_40137_M9_misf_G5 in the endoplasmic reticulum. KLMA 40137 M9 ERADM2 sec Cue1p Ubc6p Ubc7p Doa10p complex, no gene assigned.
- KLMA 40137 misfolding -> KLMA 40137 subunit in the cytoplasm. KLMA_40137_degradation_misfolding_c, no gene assigned.
- 726 ATP + 726 H2O + KLMA 40137 subunit -> 726 H+ + 726 ADP + 726 phosphate + 35 L-glycine + 40 L-serine + 23 L-glutamate + 16 L-glutamine + 23 L-aspartate + 44 L-alanine + 29 L-asparagine + 21 L-arginine + 33 L-threonine + 6 L-cysteine + 15 L-tryptophan + 10 L-methionine + 73 L-leucine + 41 L-valine + 39 L-isoleucine + 22 L-lysine + 22 L-proline + 10 L-histidine + 32 L-phenylalanine + 26 L-tyrosine in the cytoplasm. r_KLMA_40137_subunit_degradation, no gene assigned.
- KLMA_40137_M9_misf -> KLMA_40137_M9_misf2 in the endoplasmic reticulum. KLMA 40137 M9 cycle accumulation, no gene assigned.
- GDP-alpha-D-mannose[Golgi] + KLMA 40137 M8[Golgi] -> GDP[Golgi] + KLMA 40137 M8 GNG G1[Golgi] in the Golgi. KLMA 40137 M8 GLNG Golgi N linked glycosylation I sec Och1p complex, no gene assigned.
- GDP-alpha-D-mannose[Golgi] + KLMA 40137 M8 GNG G1[Golgi] -> GDP[Golgi] + KLMA 40137 M8 GNG G2[Golgi] in the Golgi. KLMA 40137 M8 GLNG Golgi N linked glycosylation II sec MPOLI complex, no gene assigned.
- 7.8 GDP-alpha-D-mannose[Golgi] + KLMA 40137 M8 GNG G2[Golgi] -> 7.8 GDP[Golgi] + KLMA 40137 M8 GNG G3[Golgi] in the Golgi. KLMA 40137 M8 GLNG Golgi N linked glycosylation III sec MPoLII complex, no gene assigned.
- GDP-alpha-D-mannose[Golgi] + KLMA 40137 M8 GNG G3[Golgi] -> GDP[Golgi] + KLMA 40137 M8 GNG G4[Golgi] in the Golgi. KLMA 40137 M8 GLNG Golgi N linked glycosylation II sec Mnn1p Mnn2p Mnn5p complex, no gene assigned.
- KLMA 40137 M8 GNG G4[Golgi] -> KLMA 40137 M8 GNG G4 mature[Golgi] in the Golgi. KLMA_40137_M8_GNG_G4 Mature, no gene assigned.
- KLMA_40137_mature -> KLMA_40137_folding in the endoplasmic reticulum. KLMA_40137_M8_GNG_G4_mature_GLER3_final demand, no gene assigned.
- KLMA_40289_misf -> KLMA_40289_misf_G1 in the endoplasmic reticulum. KLMA_40289_ERAD2B, no gene assigned.
- KLMA_40289_misf_G1 -> KLMA_40289_misf_G2 in the endoplasmic reticulum. KLMA_40289_ER no real function3, no gene assigned.
- KLMA_40289_misf_G2 -> KLMA_40289_misf_G3 in the endoplasmic reticulum. KLMA_40289_ER no real function4, no gene assigned.
- KLMA_40289_misf_G3 -> KLMA_40289_misf_G4 in the endoplasmic reticulum. KLMA 40289 GPImisfoldII, no gene assigned.
- KLMA_40289_misf_G4 -> KLMA_40289_misf_G5 in the endoplasmic reticulum. KLMA_40289_Survaliancecplx formation of misfoled protein_Yos9p_Hrd3p_Hrd1p_Usa1p_Der1p, no gene assigned.
- KLMA 40289 misf G6 -> KLMA 40289 misfolding in the cytoplasm. KLMA 40289 ERAD sec Dsk2p Rad23p Uba1p complex, no gene assigned.
- KLMA 40289 misfolding -> KLMA 40289 subunit in the cytoplasm. KLMA_40289_degradation_misfolding_c, no gene assigned.